ethylene biosynthesis V (engineered) in Bacteroides thetaiotaomicron
Subsystem of Generated by homology with MetaCyc database (JunGeng/Microbiota-D3), a genome-scale metabolic model of Bacteroides thetaiotaomicron. It holds 4 reactions and 5 genes.

reaction | equation | compartment | EC | gene rule | PMID
CITSYN-RXN: citrate synthase | acetyl-CoA + oxaloacetate + H2O → citrate + coenzyme A + H+ | system | 2.3.3.16, 2.3.3.1 | NP_810983.2 | -
ACONITATEDEHYDR-RXN: citrate hydro-lyase;citrate dehydratase;citrate hydro-lyase (cis-aconitate-forming);aconitase;aconitate hydratase;Cytoplasmic aconitate hydratase | citrate ⇌ cis-aconitate + H2O | system | - | NP_810985.1 | -
3PGAREARR-RXN: 2,3-bisphosphoglycerate-independent phosphoglycerate mutase;2,3-bisphosphoglycerate-dependent phosphoglycerate mutase;cofactor-independent phosphoglycerate mutase | 2-phospho-D-glycerate ⇌ 3-phospho-D-glycerate | system | 5.4.2.12 | NP_811315.1 or NP_812331.1 | -
2PGADEHYDRAT-RXN: enolase;phosphoglycerate enolase;phosphopyruvate hydratase | 2-phospho-D-glycerate ⇌ phosphoenolpyruvate + H2O | system | 4.2.1.11 | NP_813483.1 | -